Murein Recycling in Lactobacillus paracasei ATCC 334
Subsystem of EMBL GEMs Lactobacillus paracasei ATCC 334, a genome-scale metabolic model of Lactobacillus paracasei ATCC 334. It holds 3 reactions.
The model file names no subsystems; reactions are grouped by the subsystem or pathway that their identifiers have in BiGG, VMH, KEGG or MetaCyc, so a group may be only a fragment of its pathway.

- H2O + Two disacharide linked murein units, tetrapeptide corsslinked tetrapeptide (A2pm->D-ala) (middle of chain) → Two linked disacharide tetrapeptide murein units (uncrosslinked, middle of chain) in the periplasm. Murein D,D-endopeptidase (murein4px4p) (periplasm), no gene assigned.
- Two linked disacharide tetrapeptide murein units (uncrosslinked, middle of chain) → 2 N-Acetyl-D-glucosamine(anhydrous)N-Acetylmuramyl-tetrapeptide in the periplasm. Murein lytic transglycosylase (murein4p4p) (periplasm), no gene assigned.
- N-Acetyl-D-glucosamine(anhydrous)N-Acetylmuramyl-tetrapeptide + H2O → L-alanine-D-glutamate-meso-2,6-diaminoheptanedioate-D-alanine + N-Acetyl-D-glucosamine(anhydrous)N-Acetylmuramic acid in the periplasm. N-Acetyl-D-glucosamine(anhydrous)N-Acetylmuramyl-tetrapeptide amidase (periplasm), no gene assigned.